One subsystem of Lactobacillus murinus DSM 20452 = NBRC 14221 (Tjmoutinho/Lactobacillus), a genome-scale metabolic model of Ligilactobacillus murinus DSM 20452 = NBRC 14221: 3 reactions and 1 gene.
The model file names no subsystems; reactions are grouped by the subsystem or pathway that their identifiers have in BiGG, VMH, KEGG or MetaCyc, so a group may be only a fragment of its pathway.

- S-Adenosyl-L-methionine + Cycloartenol <-> S-Adenosyl-homocysteine + H+ + 24-Methylenecycloartanol in the cytosol. rxn07312 (EC 2.1.1.41), encoded by 1423772_._4_._peg_._415.
- S-Adenosyl-L-methionine + Zymosterol <-> S-Adenosyl-homocysteine + H+ + Fecosterol in the cytosol. S-Adenosyl-L-methionine:zymosterol C-methyltransferase (EC 2.1.1.41), encoded by 1423772_._4_._peg_._415.
- Lanosterol -> Squalene 2,3-oxide in the cytosol. (S)-2,3-Epoxysqualene mutase (cyclizing, lanosterol-forming) (EC 5.4.99.7), no gene assigned.

Subsystem: Steroid biosynthesis